Lyngbya_aestuarii_BL_J01_net_KBase_model (jackmeersman/ComputationalBiologyResearch): Pantothenate and CoA biosynthesis
Organism: Lyngbya aestuarii
11 reactions and 9 genes.
The model file names no subsystems; reactions are grouped by the subsystem or pathway that their identifiers have in BiGG, VMH, KEGG or MetaCyc, so a group may be only a fragment of its pathway.

1. ATP:pantothenate 4'-phosphotransferase, EC 2.7.1.33
   ATP + PAN <-> ADP + H+ + 4-phosphopantothenate  (cytosol_0)
   Genes: kb|g.210635.CDS.3937

2. 4 Phosphopantothenate L cysteine ligase, EC 6.3.2.5
   CTP + L-Cysteine + 4-phosphopantothenate -> PPi + CMP + 2 H+ + (R)-4'-Phosphopantothenoyl-L-cysteine  (cytosol_0)
   Genes: kb|g.210635.CDS.4836

3. N-[(R)-4'-Phosphopantothenoyl]-L-cysteine carboxy-lyase, EC 4.1.1.36
   H+ + (R)-4'-Phosphopantothenoyl-L-cysteine -> CO2 + Phosphopantetheine  (cytosol_0)
   Genes: (kb|g.210635.CDS.4836) and (kb|g.210635.CDS.4836)

4. ATP:pantetheine-4'-phosphate adenylyltransferase, EC 2.7.7.3
   ATP + Phosphopantetheine <-> PPi + Dephospho-CoA  (cytosol_0)
   Genes: kb|g.210635.CDS.3955

5. ATP:dephospho-CoA 3'-phosphotransferase, EC 2.7.1.24
   ATP + Dephospho-CoA -> ADP + CoA + H+  (cytosol_0)
   Genes: kb|g.210635.CDS.5230

6. 4 Phosphopantothenate L cysteine ligase, EC 6.3.2.5, 6.3.2.51
   ATP + L-Cysteine + 4-phosphopantothenate -> PPi + AMP + 2 H+ + (R)-4'-Phosphopantothenoyl-L-cysteine  (cytosol_0)
   Genes: kb|g.210635.CDS.4836

7. Pantoate NADP 2 oxidoreductase, EC 1.1.1.169
   NADP + Pantoate <-> NADPH + H+ + 2-Dehydropantoate  (cytosol_0)
   Genes: ((kb|g.210635.CDS.4116)) or ((kb|g.210635.CDS.893)) or ((kb|g.210635.CDS.893))

8. 5 10 Methylenetetrahydrofolate 3 methyl 2 oxobutanoate hydroxymethyltransferase, EC 2.1.2.11
   H2O + 3-Methyl-2-oxobutanoate + 5-10-Methylenetetrahydrofolate <-> Tetrahydrofolate + 2-Dehydropantoate  (cytosol_0)
   Genes: ((kb|g.210635.CDS.1630)) or ((kb|g.210635.CDS.753))

9. 2,3-Dihydroxy-3-methylbutanoate:NADP+ oxidoreductase (isomerizing), EC 1.1.1.86
   NADPH + H+ + ALCTT <-> NADP + 2,3-Dihydroxy-isovalerate  (cytosol_0)
   Genes: ((kb|g.210635.CDS.4116)) or ((kb|g.210635.CDS.4116))

10. 2,3-Dihydroxy-3-methylbutanoate hydro-lyase, EC 4.2.1.9
   2,3-Dihydroxy-isovalerate -> H2O + 3-Methyl-2-oxobutanoate  (cytosol_0)
   Genes: kb|g.210635.CDS.75

11. CoA:apo-[acyl-carrier-protein] pantetheinephosphotransferase, EC 2.7.8.-, 2.7.8.7
   CoA + apo-ACP -> Adenosine 3-5-bisphosphate + ACP  (cytosol_0)
   Genes: unknown gene

Genes: kb|g.210635.CDS.4836, kb|g.210635.CDS.75, kb|g.210635.CDS.5230, kb|g.210635.CDS.3955, kb|g.210635.CDS.3937, kb|g.210635.CDS.4116, kb|g.210635.CDS.893, kb|g.210635.CDS.1630, kb|g.210635.CDS.753